One subsystem of EMBL GEMs Tamlana nanhaiensis FHC16, a genome-scale metabolic model of Tamlana nanhaiensis FHC16: 114 reactions and 36 genes.
The model file names no subsystems; reactions are grouped by the subsystem or pathway that their identifiers have in BiGG, VMH, KEGG or MetaCyc, so a group may be only a fragment of its pathway.

1. 3-oxoacyl-[acyl-carrier-protein] reductase (n-C4:0), EC 1.1.1.100
   Acetoacetyl-ACP + H+ + NADPH ⇌ (3R)-3-Hydroxyacyl-[acyl-carrier protein] + NADP+  (cytosol)
   Genes: WP_044626167.1 or WP_044626779.1 or WP_044627433.1 or WP_044627434.1

2. 3-hydroxyacyl-[acyl-carrier-protein] dehydratase (n-C4:0), EC 4.2.1.58
   (3R)-3-Hydroxyacyl-[acyl-carrier protein] → But-2-enoyl-[acyl-carrier protein] + H2O  (cytosol)

3. Enoyl-[acyl-carrier-protein] reductase (NADH) (n-C4:0), EC 2.3.1.-
   But-2-enoyl-[acyl-carrier protein] + H+ + NADH → Butyryl-ACP (n-C4:0ACP) + NAD+  (cytosol)
   Genes: WP_044624950.1 or WP_044626409.1

4. 3-oxoacyl-[acyl-carrier-protein] synthase (n-C6:0), EC 2.3.1.86
   Butyryl-ACP (n-C4:0ACP) + H+ + Malonyl-[acyl-carrier protein] → 3-Oxohexanoyl-[acyl-carrier protein] + Acyl carrier protein + CO2  (cytosol)
   Genes: WP_044625455.1 or WP_044625516.1 or WP_044626778.1

5. 3-oxoacyl-[acyl-carrier-protein] reductase (n-C6:0), EC 2.3.1.86
   3-Oxohexanoyl-[acyl-carrier protein] + H+ + NADPH ⇌ (R)-3-Hydroxyhexanoyl-[acyl-carrier protein] + NADP+  (cytosol)
   Genes: WP_044626167.1 or WP_044626779.1 or WP_044627433.1 or WP_044627434.1

6. 3-hydroxyacyl-[acyl-carrier-protein] dehydratase (n-C6:0), EC 4.2.1.59
   (R)-3-Hydroxyhexanoyl-[acyl-carrier protein] → H2O + Trans-Hex-2-enoyl-[acyl-carrier protein]  (cytosol)

7. Enoyl-[acyl-carrier-protein] reductase (NADH) (n-C6:0), EC 2.3.1.-
   H+ + NADH + Trans-Hex-2-enoyl-[acyl-carrier protein] → Hexanoyl-ACP (n-C6:0ACP) + NAD+  (cytosol)
   Genes: WP_044624950.1 or WP_044626409.1

8. 3-oxoacyl-[acyl-carrier-protein] synthase (n-C8:0), EC 2.3.1.86
   H+ + Hexanoyl-ACP (n-C6:0ACP) + Malonyl-[acyl-carrier protein] → 3-Oxooctanoyl-[acyl-carrier protein] + Acyl carrier protein + CO2  (cytosol)
   Genes: WP_044625455.1 or WP_044625516.1 or WP_044626778.1

9. 3-oxoacyl-[acyl-carrier-protein] reductase (n-C8:0), EC 2.3.1.86
   3-Oxooctanoyl-[acyl-carrier protein] + H+ + NADPH ⇌ (R)-3-Hydroxyoctanoyl-[acyl-carrier protein] + NADP+  (cytosol)
   Genes: WP_044626167.1 or WP_044626779.1 or WP_044627433.1 or WP_044627434.1

10. 3-hydroxyacyl-[acyl-carrier-protein] dehydratase (n-C8:0), EC 4.2.1.59
   (R)-3-Hydroxyoctanoyl-[acyl-carrier protein] → H2O + Trans-Oct-2-enoyl-[acyl-carrier protein]  (cytosol)

11. Enoyl-[acyl-carrier-protein] reductase (NADH) (n-C8:0), EC 2.3.1.-
   H+ + NADH + Trans-Oct-2-enoyl-[acyl-carrier protein] → NAD+ + Octanoyl-ACP (n-C8:0ACP)  (cytosol)
   Genes: WP_044624950.1 or WP_044626409.1

12. 3-oxoacyl-[acyl-carrier-protein] synthase (n-C10:0), EC 2.3.1.86
   H+ + Malonyl-[acyl-carrier protein] + Octanoyl-ACP (n-C8:0ACP) → 3-Oxodecanoyl-[acyl-carrier protein] + Acyl carrier protein + CO2  (cytosol)
   Genes: WP_044625455.1 or WP_044625516.1 or WP_044626778.1

13. 3-oxoacyl-[acyl-carrier-protein] reductase (n-C10:0), EC 2.3.1.86
   3-Oxodecanoyl-[acyl-carrier protein] + H+ + NADPH ⇌ (R)-3-Hydroxydecanoyl-[acyl-carrier protein] + NADP+  (cytosol)
   Genes: WP_044626167.1 or WP_044626779.1 or WP_044627433.1 or WP_044627434.1

14. 3-hydroxyacyl-[acyl-carrier-protein] dehydratase (n-C10:0), EC 4.2.1.59
   (R)-3-Hydroxydecanoyl-[acyl-carrier protein] → H2O + Trans-Dec-2-enoyl-[acyl-carrier protein]  (cytosol)

15. Enoyl-[acyl-carrier-protein] reductase (NADH) (n-C10:0), EC 2.3.1.-
   H+ + NADH + Trans-Dec-2-enoyl-[acyl-carrier protein] → Decanoyl-ACP (n-C10:0ACP) + NAD+  (cytosol)
   Genes: WP_044624950.1 or WP_044626409.1

16. 3-oxoacyl-[acyl-carrier-protein] synthase (n-C12:0), EC 2.3.1.86
   Decanoyl-ACP (n-C10:0ACP) + H+ + Malonyl-[acyl-carrier protein] → 3-Oxododecanoyl-[acyl-carrier protein] + Acyl carrier protein + CO2  (cytosol)
   Genes: WP_044625455.1 or WP_044625516.1 or WP_044626778.1

17. 3-oxoacyl-[acyl-carrier-protein] reductase (n-C12:0), EC 2.3.1.86
   3-Oxododecanoyl-[acyl-carrier protein] + H+ + NADPH ⇌ (R)-3-Hydroxydodecanoyl-[acyl-carrier protein] + NADP+  (cytosol)
   Genes: WP_044626167.1 or WP_044626779.1 or WP_044627433.1 or WP_044627434.1

18. 3-hydroxyacyl-[acyl-carrier-protein] dehydratase (n-C12:0), EC 4.2.1.59
   (R)-3-Hydroxydodecanoyl-[acyl-carrier protein] → H2O + Trans-Dodec-2-enoyl-[acyl-carrier protein]  (cytosol)

19. Enoyl-[acyl-carrier-protein] reductase (NADH) (n-C12:0), EC 2.3.1.-
   H+ + NADH + Trans-Dodec-2-enoyl-[acyl-carrier protein] → Dodecanoyl-ACP (n-C12:0ACP) + NAD+  (cytosol)
   Genes: WP_044624950.1 or WP_044626409.1

20. 3-oxoacyl-[acyl-carrier-protein] synthase (n-C14:0), EC 2.3.1.86
   Dodecanoyl-ACP (n-C12:0ACP) + H+ + Malonyl-[acyl-carrier protein] → 3-Oxotetradecanoyl-[acyl-carrier protein] + Acyl carrier protein + CO2  (cytosol)
   Genes: WP_044625455.1 or WP_044625516.1 or WP_044626778.1

21. 3-oxoacyl-[acyl-carrier-protein] reductase (n-C14:0), EC 2.3.1.86
   3-Oxotetradecanoyl-[acyl-carrier protein] + H+ + NADPH ⇌ (R)-3-Hydroxytetradecanoyl-[acyl-carrier protein] + NADP+  (cytosol)
   Genes: WP_044626167.1 or WP_044626779.1 or WP_044627433.1 or WP_044627434.1

22. 3-hydroxyacyl-[acyl-carrier-protein] dehydratase (n-C14:0), EC 4.2.1.59
   (R)-3-Hydroxytetradecanoyl-[acyl-carrier protein] → H2O + Trans-Tetradec-2-enoyl-[acyl-carrier protein]  (cytosol)

23. Enoyl-[acyl-carrier-protein] reductase (NADH) (n-C14:0), EC 2.3.1.-
   H+ + NADH + Trans-Tetradec-2-enoyl-[acyl-carrier protein] → Myristoyl-ACP (n-C14:0ACP) + NAD+  (cytosol)
   Genes: WP_044624950.1 or WP_044626409.1

24. 3-oxoacyl-[acyl-carrier-protein] synthase (n-C16:0), EC 2.3.1.86
   H+ + Malonyl-[acyl-carrier protein] + Myristoyl-ACP (n-C14:0ACP) → 3-Oxohexadecanoyl-[acyl-carrier protein] + Acyl carrier protein + CO2  (cytosol)
   Genes: WP_044625455.1 or WP_044625516.1 or WP_044626778.1

25. 3-oxoacyl-[acyl-carrier-protein] reductase (n-C16:0), EC 2.3.1.86
   3-Oxohexadecanoyl-[acyl-carrier protein] + H+ + NADPH ⇌ R-3-hydroxypalmitoyl-[acyl-carrier protein] + NADP+  (cytosol)
   Genes: WP_044626167.1 or WP_044626779.1 or WP_044627433.1 or WP_044627434.1

26. 3-hydroxyacyl-[acyl-carrier-protein] dehydratase (n-C16:0), EC 4.2.1.59
   R-3-hydroxypalmitoyl-[acyl-carrier protein] → H2O + Trans-Hexadec-2-enoyl-[acyl-carrier protein]  (cytosol)

27. Enoyl-[acyl-carrier-protein] reductase (NADH) (n-C16:0), EC 1.3.1.9
   H+ + NADH + Trans-Hexadec-2-enoyl-[acyl-carrier protein] → NAD+ + Palmitoyl-ACP (n-C16:0ACP)  (cytosol)
   Genes: WP_044624950.1 or WP_044626409.1

28. 3-oxoacyl-[acyl-carrier-protein] synthase (n-C18:0), EC 2.3.1.41
   H+ + Malonyl-[acyl-carrier protein] + Palmitoyl-ACP (n-C16:0ACP) → 3-Oxooctadecanoyl-[acyl-carrier protein] + Acyl carrier protein + CO2  (cytosol)
   Genes: WP_044625455.1 or WP_044625516.1 or WP_044626778.1

29. 3-oxoacyl-[acyl-carrier-protein] reductase (n-C18:0), EC 1.1.1.100
   3-Oxooctadecanoyl-[acyl-carrier protein] + H+ + NADPH ⇌ (R)-3-Hydroxyoctadecanoyl-[acyl-carrier protein] + NADP+  (cytosol)
   Genes: WP_044626167.1 or WP_044626779.1 or WP_044627433.1 or WP_044627434.1

30. 3-hydroxyacyl-[acyl-carrier-protein] dehydratase (n-C18:0), EC 4.2.1.61
   (R)-3-Hydroxyoctadecanoyl-[acyl-carrier protein] → H2O + Trans-octadec-2-enoyl-[acyl-carrier protein]  (cytosol)

31. Enoyl-[acyl-carrier-protein] reductase (NADH) (n-C18:0), EC 1.3.1.9
   H+ + NADH + Trans-octadec-2-enoyl-[acyl-carrier protein] → NAD+ + Octadecanoyl-ACP (n-C18:0ACP)  (cytosol)
   Genes: WP_044624950.1 or WP_044626409.1

32. Enoyl-[acyl-carrier-protein] reductase (NADPH) (n-C18:0), EC 1.3.1.10
   H+ + NADPH + Trans-octadec-2-enoyl-[acyl-carrier protein] → NADP+ + Octadecanoyl-ACP (n-C18:0ACP)  (cytosol)
   Genes: WP_044624950.1

33. Acyl-[acyl-carrier-protein] synthetase (n-C14:0), EC 6.2.1.20
   Acyl carrier protein + ATP + Tetradecanoate (n-C14:0) → AMP + Myristoyl-ACP (n-C14:0ACP) + Diphosphate  (cytosol)

34. Fatty-acyl-ACP hydrolase, EC 3.1.2.14
   H2O + Myristoyl-ACP (n-C14:0ACP) → Acyl carrier protein + H+ + Tetradecanoate (n-C14:0)  (cytosol)
   Genes: WP_044624854.1

35. Acyl-[acyl-carrier-protein] synthetase  (n-C14:1), EC 6.2.1.20
   Acyl carrier protein + ATP + Tetradecenoate (n-C14:1) → AMP + Diphosphate + Cis-tetradec-7-enoyl-[acyl-carrier protein] (n-C14:1)  (cytosol)

36. 3-oxoacyl-[acyl-carrier-protein] synthase (n-C16:1), EC 2.3.1.41
   H+ + Malonyl-[acyl-carrier protein] + Cis-tetradec-7-enoyl-[acyl-carrier protein] (n-C14:1) → 3-oxo-cis-palm-9-eoyl-[acyl-carrier protein] + Acyl carrier protein + CO2  (cytosol)
   Genes: WP_044625455.1 or WP_044625516.1 or WP_044626778.1

37. 3-oxoacyl-[acyl-carrier-protein] reductase (n-C16:1), EC 1.1.1.100
   3-oxo-cis-palm-9-eoyl-[acyl-carrier protein] + H+ + NADPH → (R)-3-hydroxy-cis-palm-9-eoyl-[acyl-carrier protein] + NADP+  (cytosol)
   Genes: WP_044626167.1 or WP_044626779.1 or WP_044627433.1 or WP_044627434.1

38. 3-hydroxyacyl-[acyl-carrier-protein] dehydratase (n-C16:1), EC 4.2.1.61
   (R)-3-hydroxy-cis-palm-9-eoyl-[acyl-carrier protein] → H2O + Trans-3-cis-9-palmitoleoyl-[acyl-carrier protein]  (cytosol)

39. Enoyl-[acyl-carrier-protein] reductase (NADH) (n-C16:1), EC 1.3.1.9
   H+ + NADH + Trans-3-cis-9-palmitoleoyl-[acyl-carrier protein] → Cis-hexadec-9-enoyl-[acyl-carrier protein] (n-C16:1) + NAD+  (cytosol)
   Genes: WP_044624950.1 or WP_044626409.1

40. 3-oxoacyl-[acyl-carrier-protein] synthase (n-C18:1), EC 2.3.1.179
   H+ + Cis-hexadec-9-enoyl-[acyl-carrier protein] (n-C16:1) + Malonyl-[acyl-carrier protein] → 3-oxo-cis-vacc-11-enoyl-[acyl-carrier protein] + Acyl carrier protein + CO2  (cytosol)
   Genes: WP_044625455.1 or WP_044625516.1 or WP_044626778.1

41. 3-oxoacyl-[acyl-carrier-protein] reductase (n-C18:1), EC 1.1.1.100
   3-oxo-cis-vacc-11-enoyl-[acyl-carrier protein] + H+ + NADPH → (R)-3-hydroxy-cis-vacc-11-enoyl-[acyl-carrier protein] + NADP+  (cytosol)
   Genes: WP_044626167.1 or WP_044626779.1 or WP_044627433.1 or WP_044627434.1

42. 3-hydroxyacyl-[acyl-carrier-protein] dehydratase (n-C18:1), EC 4.2.1.61
   (R)-3-hydroxy-cis-vacc-11-enoyl-[acyl-carrier protein] → H2O + Trans-3-cis-11-vacceoyl-[acyl-carrier protein]  (cytosol)

43. Enoyl-[acyl-carrier-protein] reductase (NADH) (n-C18:1), EC 1.3.1.9
   H+ + NADH + Trans-3-cis-11-vacceoyl-[acyl-carrier protein] → NAD+ + Cis-octadec-11-enoyl-[acyl-carrier protein] (n-C18:1)  (cytosol)
   Genes: WP_044624950.1 or WP_044626409.1

44. Enoyl-[acyl-carrier-protein] reductase (NADPH) (n-C18:1), EC 1.3.1.10
   H+ + NADPH + Trans-3-cis-11-vacceoyl-[acyl-carrier protein] → NADP+ + Cis-octadec-11-enoyl-[acyl-carrier protein] (n-C18:1)  (cytosol)
   Genes: WP_044624950.1

45. Acyl-[acyl-carrier-protein] synthetase  (n-C10:0), EC 6.2.1.20
   Acyl carrier protein + ATP + Decanoate (n-C10:0) → AMP + Decanoyl-ACP (n-C10:0ACP) + Diphosphate  (cytosol)

46. Fatty-acyl-ACP hydrolase, EC 3.1.2.21
   Decanoyl-ACP (n-C10:0ACP) + H2O → Acyl carrier protein + Decanoate (n-C10:0) + H+  (cytosol)
   Genes: WP_044624854.1

47. Acyl-[acyl-carrier-protein] synthetase  (n-C8:0), EC 6.2.1.
   Acyl carrier protein + ATP + Octanoate (n-C8:0) → AMP + Octanoyl-ACP (n-C8:0ACP) + Diphosphate  (cytosol)

48. Fatty-acyl-ACP hydrolase, EC 3.1.2.21
   H2O + Octanoyl-ACP (n-C8:0ACP) → Acyl carrier protein + H+ + Octanoate (n-C8:0)  (cytosol)
   Genes: WP_044624854.1

49. Fatty-acyl-ACP hydrolase, EC 3.1.2.14
   H2O + Cis-hexadec-9-enoyl-[acyl-carrier protein] (n-C16:1) → Acyl carrier protein + H+ + Hexadecenoate (n-C16:1)  (cytosol)
   Genes: WP_044624854.1

50. Enoyl-[acyl-carrier-protein] reductase (NADPH) (n-C16:1), EC 1.3.1.10
   H+ + NADPH + Trans-3-cis-9-palmitoleoyl-[acyl-carrier protein] → Cis-hexadec-9-enoyl-[acyl-carrier protein] (n-C16:1) + NADP+  (cytosol)
   Genes: WP_044624950.1

51. Fatty-acyl-ACP hydrolase, EC 3.1.2.14
   H2O + Palmitoyl-ACP (n-C16:0ACP) → Acyl carrier protein + H+ + Hexadecanoate (n-C16:0)  (cytosol)
   Genes: WP_044624854.1

52. Enoyl-[acyl-carrier-protein] reductase (NADPH) (n-C16:0), EC 1.3.1.10
   H+ + NADPH + Trans-Hexadec-2-enoyl-[acyl-carrier protein] → NADP+ + Palmitoyl-ACP (n-C16:0ACP)  (cytosol)
   Genes: WP_044624950.1

53. Enoyl-[acyl-carrier-protein] reductase (NADPH) (n-C14:0), EC 2.3.1.86
   H+ + NADPH + Trans-Tetradec-2-enoyl-[acyl-carrier protein] → Myristoyl-ACP (n-C14:0ACP) + NADP+  (cytosol)
   Genes: WP_044624950.1

54. Fatty-acyl-ACP hydrolase, EC 3.1.2.21
   Dodecanoyl-ACP (n-C12:0ACP) + H2O → Acyl carrier protein + Dodecanoate (n-C12:0) + H+  (cytosol)
   Genes: WP_044624854.1

55. Enoyl-[acyl-carrier-protein] reductase (NADPH) (n-C12:0), EC 2.3.1.86
   H+ + NADPH + Trans-Dodec-2-enoyl-[acyl-carrier protein] → Dodecanoyl-ACP (n-C12:0ACP) + NADP+  (cytosol)
   Genes: WP_044624950.1

56. Enoyl-[acyl-carrier-protein] reductase (NADPH) (n-C10:0), EC 2.3.1.86
   H+ + NADPH + Trans-Dec-2-enoyl-[acyl-carrier protein] → Decanoyl-ACP (n-C10:0ACP) + NADP+  (cytosol)
   Genes: WP_044624950.1

57. Trans-2-decenoyl-ACP isomerase
   Trans-Dec-2-enoyl-[acyl-carrier protein] ⇌ Cis-dec-3-enoyl-[acyl-carrier protein] (n-C10:1)  (cytosol)

58. 3-oxoacyl-[acyl-carrier-protein] synthase (n-C12:1), EC 2.3.1.41
   Cis-dec-3-enoyl-[acyl-carrier protein] (n-C10:1) + H+ + Malonyl-[acyl-carrier protein] → 3-oxo-cis-dodec-5-enoyl-[acyl-carrier protein] + Acyl carrier protein + CO2  (cytosol)
   Genes: WP_044625455.1 or WP_044625516.1 or WP_044626778.1

59. 3-oxoacyl-[acyl-carrier-protein] reductase (n-C12:1), EC 1.1.1.100
   3-oxo-cis-dodec-5-enoyl-[acyl-carrier protein] + H+ + NADPH → (R)-3-hydroxy-cis-dodec-5-enoyl-[acyl-carrier protein] + NADP+  (cytosol)
   Genes: WP_044626167.1 or WP_044626779.1 or WP_044627433.1 or WP_044627434.1

60. 3-hydroxyacyl-[acyl-carrier-protein] dehydratase (n-C12:1), EC 4.2.1.61
   (R)-3-hydroxy-cis-dodec-5-enoyl-[acyl-carrier protein] → H2O + Trans-3-cis-5-dodecenoyl-[acyl-carrier protein]  (cytosol)

61. Enoyl-[acyl-carrier-protein] reductase (NADH) (n-C12:1), EC 1.3.1.9
   H+ + NADH + Trans-3-cis-5-dodecenoyl-[acyl-carrier protein] → Cis-dodec-5-enoyl-[acyl-carrier protein] (n-C12:1) + NAD+  (cytosol)
   Genes: WP_044624950.1 or WP_044626409.1

62. 3-oxoacyl-[acyl-carrier-protein] synthase (n-C14:1), EC 2.3.1.41
   Cis-dodec-5-enoyl-[acyl-carrier protein] (n-C12:1) + H+ + Malonyl-[acyl-carrier protein] → 3-oxo-cis-myristol-7-eoyl-[acyl-carrier protein] + Acyl carrier protein + CO2  (cytosol)
   Genes: WP_044625455.1 or WP_044625516.1 or WP_044626778.1

63. 3-oxoacyl-[acyl-carrier-protein] reductase (n-C14:1), EC 1.1.1.100
   3-oxo-cis-myristol-7-eoyl-[acyl-carrier protein] + H+ + NADPH → (R)-3-hydroxy-cis-myristol-7-eoyl-[acyl-carrier protein] + NADP+  (cytosol)
   Genes: WP_044626167.1 or WP_044626779.1 or WP_044627433.1 or WP_044627434.1

64. 3-hydroxyacyl-[acyl-carrier-protein] dehydratase (n-C14:1), EC 4.2.1.61
   (R)-3-hydroxy-cis-myristol-7-eoyl-[acyl-carrier protein] → H2O + Trans-3-cis-7-myristoleoyl-[acyl-carrier protein]  (cytosol)

65. Enoyl-[acyl-carrier-protein] reductase (NADH) (n-C14:1), EC 1.3.1.9
   H+ + NADH + Trans-3-cis-7-myristoleoyl-[acyl-carrier protein] → NAD+ + Cis-tetradec-7-enoyl-[acyl-carrier protein] (n-C14:1)  (cytosol)
   Genes: WP_044624950.1 or WP_044626409.1

66. Enoyl-[acyl-carrier-protein] reductase (NADPH) (n-C14:1), EC 1.3.1.10
   H+ + NADPH + Trans-3-cis-7-myristoleoyl-[acyl-carrier protein] → NADP+ + Cis-tetradec-7-enoyl-[acyl-carrier protein] (n-C14:1)  (cytosol)
   Genes: WP_044624950.1

67. Enoyl-[acyl-carrier-protein] reductase (NADPH) (n-C12:1), EC 1.3.1.10
   H+ + NADPH + Trans-3-cis-5-dodecenoyl-[acyl-carrier protein] → Cis-dodec-5-enoyl-[acyl-carrier protein] (n-C12:1) + NADP+  (cytosol)
   Genes: WP_044624950.1

68. Enoyl-[acyl-carrier-protein] reductase (NADPH) (n-C8:0), EC 2.3.1.86
   H+ + NADPH + Trans-Oct-2-enoyl-[acyl-carrier protein] → NADP+ + Octanoyl-ACP (n-C8:0ACP)  (cytosol)
   Genes: WP_044624950.1

69. Enoyl-[acyl-carrier-protein] reductase (NADPH) (n-C6:0), EC 2.3.1.86
   H+ + NADPH + Trans-Hex-2-enoyl-[acyl-carrier protein] → Hexanoyl-ACP (n-C6:0ACP) + NADP+  (cytosol)
   Genes: WP_044624950.1

70. Enoyl-[acyl-carrier-protein] reductase (NADPH) (n-C4:0), EC 2.3.1.86
   But-2-enoyl-[acyl-carrier protein] + H+ + NADPH → Butyryl-ACP (n-C4:0ACP) + NADP+  (cytosol)
   Genes: WP_044624950.1

71. D-alanine-D-alanine ligase (reversible), EC 6.3.2.4
   2 D-Alanine + ATP ⇌ ADP + D-Alanyl-D-alanine + H+ + Phosphate  (cytosol)
   Genes: WP_044626905.1

72. UDP-N-acetylmuramoyl-L-alanyl-D-glutamyl-meso-2,6-diaminopimeloyl-D-alanyl-D-alanine synthetase, EC 6.3.2.10
   D-Alanyl-D-alanine + ATP + UDP-N-acetylmuramoyl-L-alanyl-D-gamma-glutamyl-meso-2,6-diaminopimelate → ADP + H+ + Phosphate + UDP-N-acetylmuramoyl-L-alanyl-D-glutamyl-meso-2,6-diaminopimeloyl-D-alanyl-D-alanine  (cytosol)
   Genes: WP_044627220.1

73. Phospho-N-acetylmuramoyl-pentapeptide-transferase (meso-2,6-diaminopimelate), EC 2.7.8.13
   Undecaprenyl phosphate + UDP-N-acetylmuramoyl-L-alanyl-D-glutamyl-meso-2,6-diaminopimeloyl-D-alanyl-D-alanine → Undecaprenyl-diphospho-N-acetylmuramoyl-L-alanyl-D-glutamyl-meso-2,6-diaminopimeloyl-D-alanyl-D-alanine + UMP  (cytosol)
   Genes: WP_044627589.1

74. UDP-N-acetylglucosamine-N-acetylmuramyl-(pentapeptide)pyrophosphoryl-undecaprenol N-acetylglucosamine transferase, EC 2.4.1.227
   UDP-N-acetyl-D-glucosamine + Undecaprenyl-diphospho-N-acetylmuramoyl-L-alanyl-D-glutamyl-meso-2,6-diaminopimeloyl-D-alanyl-D-alanine → H+ + Undecaprenyl-diphospho-N-acetylmuramoyl-(N-acetylglucosamine)-L-ala-D-glu-meso-2,6-diaminopimeloyl-D-ala-D-ala + UDP  (cytosol)
   Genes: WP_044627586.1

75. Fatty-acid-CoA ligase (decanoate transport via vectoral Co-A coupling)
   ATP [cytosol] + CoA [cytosol] + Decanoate (n-C10:0) [periplasm] + H+ [periplasm] → AMP [cytosol] + Decanoyl-CoA (n-C10:0CoA) [cytosol] + H+ [cytosol] + Diphosphate [cytosol]
   Genes: WP_044625708.1

76. Fatty-acid-CoA thioesterase (decanoate), EC 3.1.2.2
   Decanoyl-CoA (n-C10:0CoA) + H2O → CoA + Decanoate (n-C10:0) + H+  (cytosol)

77. Fatty-acid-CoA ligase (dodecanoate transport via vectoral Co-A coupling)
   ATP [cytosol] + CoA [cytosol] + Dodecanoate (n-C12:0) [periplasm] + H+ [periplasm] → AMP [cytosol] + Dodecanoyl-CoA (n-C12:0CoA) [cytosol] + H+ [cytosol] + Diphosphate [cytosol]
   Genes: WP_044625708.1

78. Fatty-acid-CoA ligase (tetradecanoate transport via vectoral Co-A coupling)
   ATP [cytosol] + CoA [cytosol] + H+ [periplasm] + Tetradecanoate (n-C14:0) [periplasm] → AMP [cytosol] + H+ [cytosol] + Diphosphate [cytosol] + Tetradecanoyl-CoA (n-C14:0CoA) [cytosol]
   Genes: WP_044625708.1

79. Fatty-acid-CoA thioesterase (tetradecanoate), EC 3.1.2.2
   H2O + Tetradecanoyl-CoA (n-C14:0CoA) → CoA + H+ + Tetradecanoate (n-C14:0)  (cytosol)
   Genes: WP_044625636.1

80. Fatty-acid-CoA ligase (tetradecenoate transport via vectoral Co-A coupling)
   ATP [cytosol] + CoA [cytosol] + H+ [periplasm] + Tetradecenoate (n-C14:1) [periplasm] → AMP [cytosol] + H+ [cytosol] + Diphosphate [cytosol] + Tetradecenoyl-CoA (n-C14:1CoA) [cytosol]
   Genes: WP_044625708.1

81. Fatty-acid-CoA thioesterase (tetradecenoate)
   H2O + Tetradecenoyl-CoA (n-C14:1CoA) → CoA + H+ + Tetradecenoate (n-C14:1)  (cytosol)

82. Fatty-acid-CoA ligase (hexadecanoate transport via vectoral Co-A coupling)
   ATP [cytosol] + CoA [cytosol] + H+ [periplasm] + Hexadecanoate (n-C16:0) [periplasm] → AMP [cytosol] + H+ [cytosol] + Palmitoyl-CoA (n-C16:0CoA) [cytosol] + Diphosphate [cytosol]
   Genes: WP_044625708.1

83. Fatty-acid-CoA thioesterase (hexadecanoate), EC 3.1.2.22
   H2O + Palmitoyl-CoA (n-C16:0CoA) → CoA + H+ + Hexadecanoate (n-C16:0)  (cytosol)
   Genes: WP_044625636.1

84. Fatty-acid-CoA ligase (hexadecenoate transport via vectoral Co-A coupling)
   ATP [cytosol] + CoA [cytosol] + H+ [periplasm] + Hexadecenoate (n-C16:1) [periplasm] → AMP [cytosol] + H+ [cytosol] + Hexadecenoyl-CoA (n-C16:1CoA) [cytosol] + Diphosphate [cytosol]
   Genes: WP_044625708.1

85. Fatty-acid-CoA thioesterase (hexadecenoate)
   H2O + Hexadecenoyl-CoA (n-C16:1CoA) → CoA + H+ + Hexadecenoate (n-C16:1)  (cytosol)
   Genes: WP_044625636.1

86. Fatty-acid-CoA ligase (octadecanoate transport via vectoral Co-A coupling)
   ATP [cytosol] + CoA [cytosol] + H+ [periplasm] + Octadecanoate (n-C18:0) [periplasm] → AMP [cytosol] + H+ [cytosol] + Diphosphate [cytosol] + Stearoyl-CoA (n-C18:0CoA) [cytosol]
   Genes: WP_044625708.1

87. Fatty-acid-CoA ligase (octadecenoate transport via vectoral Co-A coupling)
   ATP [cytosol] + CoA [cytosol] + H+ [periplasm] + Octadecenoate (n-C18:1) [periplasm] → AMP [cytosol] + H+ [cytosol] + Octadecenoyl-CoA (n-C18:1CoA) [cytosol] + Diphosphate [cytosol]
   Genes: WP_044625708.1

88. Fatty-acid-CoA ligase (hexanoate transport via vectoral Co-A coupling)
   ATP [cytosol] + CoA [cytosol] + H+ [periplasm] + Hexanoate (n-C6:0) [periplasm] → AMP [cytosol] + H+ [cytosol] + Hexanoyl-CoA (n-C6:0CoA) [cytosol] + Diphosphate [cytosol]
   Genes: WP_044625708.1

89. Fatty-acid-CoA ligase (octanoate transport via vectoral Co-A coupling)
   ATP [cytosol] + CoA [cytosol] + H+ [periplasm] + Octanoate (n-C8:0) [periplasm] → AMP [cytosol] + H+ [cytosol] + Octanoyl-CoA (n-C8:0CoA) [cytosol] + Diphosphate [cytosol]
   Genes: WP_044625708.1

90. Glucosamine-1-phosphate N-acetyltransferase, EC 2.3.1.157
   Acetyl-CoA + D-Glucosamine 1-phosphate → N-Acetyl-D-glucosamine 1-phosphate + CoA + H+  (cytosol)
   Genes: WP_044625721.1

91. UDP-N-acetylglucosamine diphosphorylase, EC 2.7.7.23
   N-Acetyl-D-glucosamine 1-phosphate + H+ + UTP → Diphosphate + UDP-N-acetyl-D-glucosamine  (cytosol)
   Genes: WP_044625721.1

92. UDP-N-acetylglucosamine 1-carboxyvinyltransferase, EC 2.5.1.7
   Phosphoenolpyruvate + UDP-N-acetyl-D-glucosamine → Phosphate + UDP-N-acetyl-3-O-(1-carboxyvinyl)-D-glucosamine  (cytosol)
   Genes: WP_044626198.1

93. UDP-N-acetylenolpyruvoylglucosamine reductase, EC 1.3.1.98
   H+ + NADPH + UDP-N-acetyl-3-O-(1-carboxyvinyl)-D-glucosamine → NADP+ + UDP-N-acetylmuramate  (cytosol)
   Genes: WP_044625938.1

94. UDP-N-acetylmuramoyl-L-alanine synthetase, EC 6.3.2.8
   L-Alanine + ATP + UDP-N-acetylmuramate → ADP + H+ + Phosphate + UDP-N-acetylmuramoyl-L-alanine  (cytosol)
   Genes: WP_044627585.1

95. UDP-N-acetylmuramoyl-L-alanyl-D-glutamate synthetase, EC 6.3.2.9
   ATP + D-Glutamate + UDP-N-acetylmuramoyl-L-alanine → ADP + H+ + Phosphate + UDP-N-acetylmuramoyl-L-alanyl-D-glutamate  (cytosol)
   Genes: WP_044627588.1

96. UDP-N-acetylmuramoyl-L-alanyl-D-glutamyl-meso-2,6-diaminopimelate synthetase, EC 6.3.2.13
   Meso-2,6-Diaminoheptanedioate + ATP + UDP-N-acetylmuramoyl-L-alanyl-D-glutamate → ADP + H+ + Phosphate + UDP-N-acetylmuramoyl-L-alanyl-D-gamma-glutamyl-meso-2,6-diaminopimelate  (cytosol)
   Genes: WP_044627590.1

97. Alpha-D-glucose cytidylyltransferase, EC 2.7.7.33
   CTP + D-Glucose 1-phosphate + H+ ⇌ Diphosphate + CDP-glucose  (cytosol)

98. CDP glucose 4 6 dehydratase, EC 4.2.1.45
   CDP-glucose → H2O + CDP-4-dehydro-6-deoxy-D-glucose  (cytosol)

99. CDP 4 dehydro 6 deoxyglucose reductase
   H+ + NADH + CDP-4-dehydro-6-deoxy-D-glucose → H2O + NAD+ + CDP-4-dehydro-3-6-dideoxy-D-glucose  (cytosol)

100. CDP abequose synthase
   H+ + NADH + CDP-4-dehydro-3-6-dideoxy-D-glucose → NAD+ + CDP-abequose  (cytosol)

101. Glucose-1-phosphate thymidylyltransferase, EC 2.7.7.24
   DTTP + D-Glucose 1-phosphate + H+ → DTDPglucose + Diphosphate  (cytosol)
   Genes: WP_044624921.1 or WP_044625584.1

102. DTDPglucose 4,6-dehydratase, EC 4.2.1.46
   DTDPglucose → DTDP-4-dehydro-6-deoxy-D-glucose + H2O  (cytosol)
   Genes: WP_044625328.1 or WP_044625583.1 or WP_044625779.1

103. DTDP-4-dehydrorhamnose 3,5-epimerase, EC 5.1.3.13
   DTDP-4-dehydro-6-deoxy-D-glucose → DTDP-4-dehydro-6-deoxy-L-mannose  (cytosol)
   Genes: WP_044625585.1

104. DTDP-4-dehydrorhamnose reductase, EC 1.1.1.133
   DTDP-4-dehydro-6-deoxy-L-mannose + H+ + NADPH → DTDP-L-rhamnose + NADP+  (cytosol)
   Genes: WP_044625586.1

105. UTP-glucose-1-phosphate uridylyltransferase (irreversible), EC 2.7.7.9
   D-Glucose 1-phosphate + H+ + UTP → Diphosphate + UDPglucose  (cytosol)
   Genes: WP_044625631.1

106. UDPglucose 6-dehydrogenase, EC 1.1.1.22
   H2O + 2 NAD+ + UDPglucose → 3 H+ + 2 NADH + UDP-D-glucuronate  (cytosol)
   Genes: WP_044625026.1

107. Glutamine-fructose-6-phosphate transaminase, EC 2.6.1.16
   D-Fructose 6-phosphate + L-Glutamine → D-Glucosamine 6-phosphate + L-Glutamate  (cytosol)
   Genes: WP_044627557.1

108. Phosphoglucosamine mutase, EC 5.4.2.10
   D-Glucosamine 1-phosphate ⇌ D-Glucosamine 6-phosphate  (cytosol)

109. Glutamate racemase, EC 5.1.1.3
   D-Glutamate ⇌ L-Glutamate  (cytosol)
   Genes: WP_044626520.1

110. O-antigen Acetyl-Transferase
   Acetyl-CoA + Undecaprenyl diphosphate galactose-rhamnose-mannose-abequose → CoA + Undecaprenyl diphosphate galactose-rhamnose-mannose-abequose-acetyl  (cytosol)

111. Undecaprenyl-diphosphatase
   H2O + Undecaprenyl diphosphate → H+ + Phosphate + Undecaprenyl phosphate  (cytosol)
   Genes: WP_044627053.1

112. Undecaprenyl-diphosphatase (periplasm)
   H2O + Undecaprenyl diphosphate → H+ + Phosphate + Undecaprenyl phosphate  (extracellular space)
   Genes: WP_044627053.1

113. GDP-mannose phyrophosphatase, EC 3.6.1.21
   GDP-D-mannose + H2O → GMP + 2 H+ + D-Mannose 1-phosphate  (cytosol)
   Genes: WP_044626234.1

114. Mannose-1-phosphate guanylyltransferase (GDP), EC 2.7.7.22
   GDP + H+ + D-Mannose 1-phosphate → GDP-D-mannose + Phosphate  (cytosol)
   Genes: WP_044627210.1

Genes: WP_044626167.1, WP_044626779.1, WP_044627433.1, WP_044627434.1, WP_044625455.1, WP_044625516.1, WP_044626778.1, WP_044626905.1, WP_044624950.1, WP_044626409.1, WP_044624854.1, WP_044625636.1, WP_044625708.1, WP_044625721.1, WP_044624921.1, WP_044625584.1, WP_044625631.1, WP_044626234.1, WP_044627557.1, WP_044626520.1, WP_044627210.1, WP_044627589.1, WP_044625585.1, WP_044625586.1, WP_044625328.1, WP_044625583.1, WP_044625779.1, WP_044627590.1, WP_044626198.1, WP_044627586.1, WP_044627588.1, WP_044627585.1, WP_044625938.1, WP_044627053.1, WP_044625026.1, WP_044627220.1

Subsystem: Cell Envelope Biosynthesis